A KEGG organism pathway
Organism: Synechococcus sp. NIES-970 (Prokaryotes > Bacteria > Cyanobacteriota > Picosynechococcus)
The steps and any description are KEGG's general ones. This genome's genes are matched to them by orthology.
Only part of this genome's gene assignments is listed here.

[Genes]
- dnaK_1 (NIES970_03440): chaperone protein DnaK, Heat shock 70 kDa protein 1 [K04043]
- dnaK_3 (NIES970_17020): DnaK protein [K04043]
- dnaK_4 (NIES970_24440): chaperone protein DnaK [K04043]
- groEL-II (NIES970_01770): chaperonin GroEL-II [K04077; EC 5.6.1.7]
- groEL (NIES970_03990): chaperonin, 60 kDa protein [K04077; EC 5.6.1.7]
- htpG (NIES970_19260): heat shock protein [K04079]

The pathway described above: Integrated stress response (ISR) signaling pathway - Synechococcus sp. NIES-970
KEGG pathway synn04156
Class: Cellular Processes > Cell growth and death
